poly(ribitol phosphate) wall teichoic acid biosynthesis I (B. subtilis) in Anaerobutyricum hallii DSM 3353
Subsystem of Generated by homology with MetaCyc database (JunGeng/Microbiota-D3), a genome-scale metabolic model of Anaerobutyricum hallii DSM 3353. It holds 4 reactions and 4 genes.

1. polyisoprenyl-teichoic acid--peptidoglycan teichoic acid transferase (RXN-18030)
   ditrans,octacis-undecaprenyldiphospho-[(N-acetyl-beta-D-glucosaminyl)-(1,4)-]-N-acetyl-alpha-D-muramoyl-L-alanyl-gamma-D-glutamyl-meso-2,6-diaminopimeloyl-D-alanyl-D-alanine + 4-O-[4-O-(D-alanyl)-2-O-(beta-D-glucosyl)-ribityl]n-(ribityl)-(2R)-glycerophospho]-N-acetyl-beta-D-mannosaminyl-(1->4)-N-acetyl-alpha-D-glucosaminyl-diphospho-ditrans,octacis-undecaprenol + H2O => di-trans,octa-cis-undecaprenyl phosphate + 2 H+ + Rbo-P-Teichoic-Bacillus-peptidoglycan + di-trans,octa-cis-undecaprenyl diphosphate  (system)
   Genes: KDJ91_RS12550

2. teichoic acid transporter (RXN-18029)
   ATP + H2O => ADP + H+ + phosphate  (system)
   Genes: KDJ91_RS03515

3. ribitol-5-phosphate 1-dehydrogenase (RIBITOL-5-PHOSPHATE-2-DEHYDROGENASE-RXN), EC 1.1.1.405
   NADPH + H+ + D-ribulose 5-phosphate => D-ribitol 5-phosphate + NADP+  (system)
   Genes: KDJ91_RS10635

4. ribitol-5-phosphate cytidylyltransferase;D-ribitol-5-phosphate cytidylyltransferase (2.7.7.40-RXN), EC 2.7.7.40
   D-ribitol 5-phosphate + CTP + H+ => CDP-ribitol + diphosphate  (system)
   Genes: KDJ91_RS10640